A KEGG organism pathway
Organism: Pseudomonas sp. W03 (Prokaryotes > Bacteria > other Gammaproteobacteria > Pseudomonas)
The steps and any description are KEGG's general ones. This genome's genes are matched to them by orthology.

Genes
SD196_08220: 3'-5' exonuclease [K02342; EC 2.7.7.7]
dnaQ (SD196_10985): (GenBank) DNA polymerase III subunit epsilon [K02342; EC 2.7.7.7]
dnaE (SD196_20495): (GenBank) DNA polymerase III subunit alpha [K02337; EC 2.7.7.7]
dnaX (SD196_17795): (GenBank) DNA polymerase III subunit gamma/tau [K02343; EC 2.7.7.7]
SD196_18550: DNA polymerase III subunit delta' [K02341; EC 2.7.7.7]
holA (SD196_03600): (GenBank) DNA polymerase III subunit delta [K02340; EC 2.7.7.7]
SD196_21420: DNA polymerase III subunit chi [K02339; EC 2.7.7.7]
dnaN (SD196_00010): (GenBank) DNA polymerase III subunit beta [K02338; EC 2.7.7.7]
dnaB (SD196_24325): (GenBank) replicative DNA helicase [K02314; EC 5.6.2.3]
dnaG (SD196_02535): (GenBank) DNA primase [K02316; EC 2.7.7.101]
ssb (SD196_03185): (GenBank) single-stranded DNA-binding protein [K03111]
rnhA (SD196_10980): (GenBank) ribonuclease HI [K03469; EC 3.1.26.4]
rnhB (SD196_20505): (GenBank) ribonuclease HII [K03470; EC 3.1.26.4]
polA (SD196_00920): (GenBank) DNA polymerase I [K02335; EC 2.7.7.7]
ligA (SD196_17825): (GenBank) NAD-dependent DNA ligase LigA [K01972; EC 6.5.1.2]
ligB (SD196_24955): (GenBank) NAD-dependent DNA ligase LigB [K01972; EC 6.5.1.2]

This pathway is DNA replication - Pseudomonas sp. W03.
KEGG pathway pswo03030
Class: Genetic Information Processing > Replication and repair
